dipicolinate biosynthesis in an organism or community that the file does not name
Subsystem of MGYG000313469.gff (ParkinsonLab/ChickenGIT_modeling), a genome-scale metabolic model of an organism or community that the file does not name. It holds 3 reactions and 2 genes.

1. ATP:L-aspartate 4-phosphotransferase (rxn00337_c0), EC 2.7.2.4
   ATP + L-Aspartate <=> ADP + 4-Phospho-L-aspartate  (cytosol)

2. L-Aspartate-4-semialdehyde:NADP+ oxidoreductase (phosphorylating) (rxn01643_c0), EC 1.2.1.11
   Phosphate + NADP + L-Aspartate4-semialdehyde <=> H+ + NADPH + 4-Phospho-L-aspartate  (cytosol)
   Genes: MGYG000313469_1_53394_52378

3. L-Aspartate-4-semialdehyde hydro-lyase (adding pyruvate and cyclizing) (rxn01644_c0), EC 4.3.3.7, 4.2.1.52
   Pyruvate + L-Aspartate4-semialdehyde => H2O + H+ + (2S,4S)-4-Hydroxy-2,3,4,5-tetrahydrodipicolinate  (cytosol)
   Genes: MGYG000313469_1_52243_51377